Pathway: Fatty acid metabolism - Acetobacter pasteurianus IFO 3283-32
KEGG pathway apz01212
Organism: Acetobacter pasteurianus IFO 3283-32 (Prokaryotes > Bacteria > Alphaproteobacteria > Acetobacter)
Genes are placed on KEGG's reference pathway by orthology. The organism may not use every step.
Class: Pathway map

[Fatty acid biosynthesis, elongation (module M00083, complete in this genome)]
1. Acetyl-[acyl-carrier protein] + Malonyl-[acyl-carrier protein] => Acetoacetyl-[acp]. Acetyl-[acyl-carrier protein] + Malonyl-[acyl-carrier protein] <=> Acetoacetyl-[acp] + CO2 + Acyl-carrier protein (R04355, EC 2.3.1.179). Catalysed by 3-oxoacyl-[acyl-carrier-protein] synthase II: APA32_11730.
2. Acetoacetyl-[acp] => (3R)-3-Hydroxybutanoyl-[acyl-carrier protein]. (3R)-3-Hydroxybutanoyl-[acyl-carrier protein] + NADP+ <=> Acetoacetyl-[acp] + NADPH + H+ (R04533, EC 1.1.1.100). Catalysed by 3-oxoacyl-[acyl-carrier protein] reductase: APA32_03300, APA32_05720, APA32_11750, APA32_22030, APA32_41590.
3. (3R)-3-Hydroxybutanoyl-[acyl-carrier protein] => But-2-enoyl-[acyl-carrier protein]. (3R)-3-Hydroxybutanoyl-[acyl-carrier protein] <=> But-2-enoyl-[acyl-carrier protein] + H2O (R04428, EC 4.2.1.59). Catalysed by 3-hydroxyacyl-[acyl-carrier-protein] dehydratase: fabZ (APA32_06590).
4. But-2-enoyl-[acyl-carrier protein] => Butyryl-[acp]. Butyryl-[acp] + NAD+ <=> But-2-enoyl-[acyl-carrier protein] + NADH + H+ (R04429, EC 1.3.1.9). Catalysed by enoyl-[acyl-carrier protein] reductase I: APA32_11520; enoyl-[acyl-carrier protein] reductase II: APA32_11280. Alternatively: Butyryl-[acp] + NADP+ <=> But-2-enoyl-[acyl-carrier protein] + NADPH + H+ (R04430, EC 1.3.1.10). Catalysed by enoyl-[acyl-carrier protein] reductase I: APA32_11520.
5. Butyryl-[acp] + Malonyl-[acyl-carrier protein] => 3-Oxohexanoyl-[acp]. Butyryl-[acp] + Malonyl-[acyl-carrier protein] <=> 3-Oxohexanoyl-[acp] + CO2 + Acyl-carrier protein (R04952, EC 2.3.1.179). Catalysed by 3-oxoacyl-[acyl-carrier-protein] synthase II: APA32_11730.
6. 3-Oxohexanoyl-[acp] => (3R)-3-Hydroxyhexanoyl-[acyl-carrier protein]. (3R)-3-Hydroxyhexanoyl-[acyl-carrier protein] + NADP+ <=> 3-Oxohexanoyl-[acp] + NADPH + H+ (R04953, EC 1.1.1.100). Catalysed by 3-oxoacyl-[acyl-carrier protein] reductase: APA32_03300, APA32_05720, APA32_11750, APA32_22030, APA32_41590.
7. (3R)-3-Hydroxyhexanoyl-[acyl-carrier protein] => trans-Hex-2-enoyl-[acp]. (3R)-3-Hydroxyhexanoyl-[acyl-carrier protein] <=> trans-Hex-2-enoyl-[acp] + H2O (R04954, EC 4.2.1.59). Catalysed by 3-hydroxyacyl-[acyl-carrier-protein] dehydratase: fabZ.
8. trans-Hex-2-enoyl-[acp] => Hexanoyl-[acp]. Hexanoyl-[acp] + NAD+ <=> trans-Hex-2-enoyl-[acp] + NADH + H+ (R04955, EC 1.3.1.9). Catalysed by enoyl-[acyl-carrier protein] reductase I: APA32_11520; enoyl-[acyl-carrier protein] reductase II: APA32_11280. Alternatively: Hexanoyl-[acp] + NADP+ <=> trans-Hex-2-enoyl-[acp] + NADPH + H+ (R04956, EC 1.3.1.10). Catalysed by enoyl-[acyl-carrier protein] reductase I: APA32_11520.
9. Hexanoyl-[acp] + Malonyl-[acyl-carrier protein] => 3-Oxooctanoyl-[acp]. Hexanoyl-[acp] + Malonyl-[acyl-carrier protein] <=> 3-Oxooctanoyl-[acp] + CO2 + Acyl-carrier protein (R04957, EC 2.3.1.179). Catalysed by 3-oxoacyl-[acyl-carrier-protein] synthase II: APA32_11730.
10. 3-Oxooctanoyl-[acp] => (3R)-3-Hydroxyoctanoyl-[acyl-carrier protein]. (3R)-3-Hydroxyoctanoyl-[acyl-carrier protein] + NADP+ <=> 3-Oxooctanoyl-[acp] + NADPH + H+ (R04536, EC 1.1.1.100). Catalysed by 3-oxoacyl-[acyl-carrier protein] reductase: APA32_03300, APA32_05720, APA32_11750, APA32_22030, APA32_41590.
11. (3R)-3-Hydroxyoctanoyl-[acyl-carrier protein] => trans-Oct-2-enoyl-[acp]. (3R)-3-Hydroxyoctanoyl-[acyl-carrier protein] <=> trans-Oct-2-enoyl-[acp] + H2O (R04537, EC 4.2.1.59). Catalysed by 3-hydroxyacyl-[acyl-carrier-protein] dehydratase: fabZ.
12. trans-Oct-2-enoyl-[acp] => Octanoyl-[acp]. Octanoyl-[acp] + NAD+ <=> trans-Oct-2-enoyl-[acp] + NADH + H+ (R04958, EC 1.3.1.9). Catalysed by enoyl-[acyl-carrier protein] reductase I: APA32_11520; enoyl-[acyl-carrier protein] reductase II: APA32_11280. Alternatively: Octanoyl-[acp] + NADP+ <=> trans-Oct-2-enoyl-[acp] + NADPH + H+ (R04959, EC 1.3.1.10). Catalysed by enoyl-[acyl-carrier protein] reductase I: APA32_11520.
13. Octanoyl-[acp] + Malonyl-[acyl-carrier protein] => 3-Oxodecanoyl-[acp]. Octanoyl-[acp] + Malonyl-[acyl-carrier protein] <=> 3-Oxodecanoyl-[acp] + CO2 + Acyl-carrier protein (R04960, EC 2.3.1.179). Catalysed by 3-oxoacyl-[acyl-carrier-protein] synthase II: APA32_11730.
14. 3-Oxodecanoyl-[acp] => (3R)-3-Hydroxydecanoyl-[acyl-carrier protein]. (3R)-3-Hydroxydecanoyl-[acyl-carrier protein] + NADP+ <=> 3-Oxodecanoyl-[acp] + NADPH (R04534, EC 1.1.1.100). Catalysed by 3-oxoacyl-[acyl-carrier protein] reductase: APA32_03300, APA32_05720, APA32_11750, APA32_22030, APA32_41590.
15. (3R)-3-Hydroxydecanoyl-[acyl-carrier protein] => trans-Dec-2-enoyl-[acp]. (3R)-3-Hydroxydecanoyl-[acyl-carrier protein] <=> trans-Dec-2-enoyl-[acp] + H2O (R04535, EC 4.2.1.59). Catalysed by 3-hydroxyacyl-[acyl-carrier-protein] dehydratase: fabZ.
16. trans-Dec-2-enoyl-[acp] => Decanoyl-[acp]. Decanoyl-[acp] + NAD+ <=> trans-Dec-2-enoyl-[acp] + NADH + H+ (R04961, EC 1.3.1.9). Catalysed by enoyl-[acyl-carrier protein] reductase I: APA32_11520; enoyl-[acyl-carrier protein] reductase II: APA32_11280. Alternatively: Decanoyl-[acp] + NADP+ <=> trans-Dec-2-enoyl-[acp] + NADPH + H+ (R04962, EC 1.3.1.10). Catalysed by enoyl-[acyl-carrier protein] reductase I: APA32_11520.
17. Decanoyl-[acp] + Malonyl-[acyl-carrier protein] => 3-Oxododecanoyl-[acp]. Decanoyl-[acp] + Malonyl-[acyl-carrier protein] <=> 3-Oxododecanoyl-[acp] + CO2 + Acyl-carrier protein (R04963, EC 2.3.1.179). Catalysed by 3-oxoacyl-[acyl-carrier-protein] synthase II: APA32_11730.
18. 3-Oxododecanoyl-[acp] => (3R)-3-Hydroxydodecanoyl-[acyl-carrier protein]. (3R)-3-Hydroxydodecanoyl-[acyl-carrier protein] + NADP+ <=> 3-Oxododecanoyl-[acp] + NADPH + H+ (R04964, EC 1.1.1.100). Catalysed by 3-oxoacyl-[acyl-carrier protein] reductase: APA32_03300, APA32_05720, APA32_11750, APA32_22030, APA32_41590.
19. (3R)-3-Hydroxydodecanoyl-[acyl-carrier protein] => trans-Dodec-2-enoyl-[acp]. (3R)-3-Hydroxydodecanoyl-[acyl-carrier protein] <=> trans-Dodec-2-enoyl-[acp] + H2O (R04965, EC 4.2.1.59). Catalysed by 3-hydroxyacyl-[acyl-carrier-protein] dehydratase: fabZ.
20. trans-Dodec-2-enoyl-[acp] => Dodecanoyl-[acyl-carrier protein]. Dodecanoyl-[acyl-carrier protein] + NAD+ <=> trans-Dodec-2-enoyl-[acp] + NADH + H+ (R04724, EC 1.3.1.9). Catalysed by enoyl-[acyl-carrier protein] reductase I: APA32_11520; enoyl-[acyl-carrier protein] reductase II: APA32_11280. Alternatively: Dodecanoyl-[acyl-carrier protein] + NADP+ <=> trans-Dodec-2-enoyl-[acp] + NADPH + H+ (R04725, EC 1.3.1.10). Catalysed by enoyl-[acyl-carrier protein] reductase I: APA32_11520.
21. Dodecanoyl-[acyl-carrier protein] + Malonyl-[acyl-carrier protein] => 3-Oxotetradecanoyl-[acp]. Dodecanoyl-[acyl-carrier protein] + Malonyl-[acyl-carrier protein] <=> 3-Oxotetradecanoyl-[acp] + CO2 + Acyl-carrier protein (R04726, EC 2.3.1.179). Catalysed by 3-oxoacyl-[acyl-carrier-protein] synthase II: APA32_11730.
22. 3-Oxotetradecanoyl-[acp] => (3R)-3-Hydroxytetradecanoyl-[acyl-carrier protein]. (3R)-3-Hydroxytetradecanoyl-[acyl-carrier protein] + NADP+ <=> 3-Oxotetradecanoyl-[acp] + NADPH + H+ (R04566, EC 1.1.1.100). Catalysed by 3-oxoacyl-[acyl-carrier protein] reductase: APA32_03300, APA32_05720, APA32_11750, APA32_22030, APA32_41590.
23. (3R)-3-Hydroxytetradecanoyl-[acyl-carrier protein] => trans-Tetradec-2-enoyl-[acp]. (3R)-3-Hydroxytetradecanoyl-[acyl-carrier protein] <=> trans-Tetradec-2-enoyl-[acp] + H2O (R04568, EC 4.2.1.59). Catalysed by 3-hydroxyacyl-[acyl-carrier-protein] dehydratase: fabZ.
24. trans-Tetradec-2-enoyl-[acp] => Tetradecanoyl-[acp]. Tetradecanoyl-[acp] + NAD+ <=> trans-Tetradec-2-enoyl-[acp] + NADH + H+ (R04966, EC 1.3.1.9). Catalysed by enoyl-[acyl-carrier protein] reductase I: APA32_11520; enoyl-[acyl-carrier protein] reductase II: APA32_11280. Alternatively: Tetradecanoyl-[acp] + NADP+ <=> trans-Tetradec-2-enoyl-[acp] + NADPH + H+ (R04967, EC 1.3.1.10). Catalysed by enoyl-[acyl-carrier protein] reductase I: APA32_11520.
25. Tetradecanoyl-[acp] + Malonyl-[acyl-carrier protein] => 3-Oxohexadecanoyl-[acp]. Tetradecanoyl-[acp] + Malonyl-[acyl-carrier protein] <=> 3-Oxohexadecanoyl-[acp] + CO2 + Acyl-carrier protein (R04968, EC 2.3.1.179). Catalysed by 3-oxoacyl-[acyl-carrier-protein] synthase II: APA32_11730.
26. 3-Oxohexadecanoyl-[acp] => (3R)-3-Hydroxypalmitoyl-[acyl-carrier protein]. (3R)-3-Hydroxypalmitoyl-[acyl-carrier protein] + NADP+ <=> 3-Oxohexadecanoyl-[acp] + NADPH + H+ (R04543, EC 1.1.1.100). Catalysed by 3-oxoacyl-[acyl-carrier protein] reductase: APA32_03300, APA32_05720, APA32_11750, APA32_22030, APA32_41590.
27. (3R)-3-Hydroxypalmitoyl-[acyl-carrier protein] => trans-Hexadec-2-enoyl-[acp]. (3R)-3-Hydroxypalmitoyl-[acyl-carrier protein] <=> trans-Hexadec-2-enoyl-[acp] + H2O (R04544, EC 4.2.1.59). Catalysed by 3-hydroxyacyl-[acyl-carrier-protein] dehydratase: fabZ.
28. trans-Hexadec-2-enoyl-[acp] => Hexadecanoyl-[acp]. Hexadecanoyl-[acp] + NAD+ <=> trans-Hexadec-2-enoyl-[acp] + NADH + H+ (R04969, EC 1.3.1.9). Catalysed by enoyl-[acyl-carrier protein] reductase I: APA32_11520; enoyl-[acyl-carrier protein] reductase II: APA32_11280. Alternatively: Hexadecanoyl-[acp] + NADP+ <=> trans-Hexadec-2-enoyl-[acp] + NADPH + H+ (R04970, EC 1.3.1.10). Catalysed by enoyl-[acyl-carrier protein] reductase I: APA32_11520.

[Fatty acid biosynthesis, initiation (module M00082, complete in this genome)]
1. Acetyl-CoA => Malonyl-CoA. ATP + Acetyl-CoA + HCO3- <=> ADP + Orthophosphate + Malonyl-CoA (R00742, EC 6.4.1.2). Catalysed by acetyl-CoA carboxylase, biotin carboxylase subunit: APA32_20730, APA32_25210; acetyl-CoA carboxylase carboxyl transferase subunit alpha: APA32_07900; acetyl-CoA carboxylase carboxyl transferase subunit beta: APA32_26080; acetyl-CoA carboxylase biotin carboxyl carrier protein: APA32_20720, APA32_20740, APA32_25200.
2. Malonyl-CoA => Malonyl-[acyl-carrier protein]. Malonyl-CoA + Acyl-carrier protein <=> CoA + Malonyl-[acyl-carrier protein] (R01626, EC 2.3.1.39). Catalysed by [acyl-carrier-protein] S-malonyltransferase: APA32_11760.
3. From the substrate of step 1: Acetyl-CoA => Acetyl-[acyl-carrier protein]. Reaction R01624. No gene is listed for this step.
4. Acetyl-[acyl-carrier protein] + Malonyl-[acyl-carrier protein] => Acetoacetyl-[acp]. Reaction R04355 (APA32_11730), as in step 1 of module M00083.
Alternative to steps 3-4: Acetyl-CoA + Malonyl-[acyl-carrier protein] => Acetoacetyl-[acp]. Acetyl-CoA + Malonyl-[acyl-carrier protein] <=> Acetoacetyl-[acp] + CoA + CO2 (R10707, EC 2.3.1.180). Catalysed by 3-oxoacyl-[acyl-carrier-protein] synthase III: APA32_17000.

[Further reactions]
Hexadecanoyl-[acp] => 3-Oxostearoyl-[acp]. Hexadecanoyl-[acp] + Malonyl-[acyl-carrier protein] <=> 3-Oxostearoyl-[acp] + Acyl-carrier protein + CO2 (R07762, EC 2.3.1.179). Catalysed by 3-oxoacyl-[acyl-carrier-protein] synthase II: APA32_11730.
3-Oxostearoyl-[acp] => (3R)-3-Hydroxyoctadecanoyl-[acyl-carrier protein]. 3-Oxostearoyl-[acp] + NADPH + H+ <=> (3R)-3-Hydroxyoctadecanoyl-[acyl-carrier protein] + NADP+ (R07763, EC 1.1.1.100). Catalysed by 3-oxoacyl-[acyl-carrier protein] reductase: APA32_03300, APA32_05720, APA32_11750, APA32_22030, APA32_41590.
(3R)-3-Hydroxyoctadecanoyl-[acyl-carrier protein] => (2E)-Octadecenoyl-[acp]. (3R)-3-Hydroxyoctadecanoyl-[acyl-carrier protein] <=> (2E)-Octadecenoyl-[acp] + H2O (R07764, EC 2.3.1.-, 4.2.1.-). Catalysed by 3-hydroxyacyl-[acyl-carrier-protein] dehydratase: fabZ.
(2E)-Octadecenoyl-[acp] => Octadecanoyl-[acyl-carrier protein]. (2E)-Octadecenoyl-[acp] + NADH + H+ <=> Octadecanoyl-[acyl-carrier protein] + NAD+ (R07765, EC 1.3.1.9). Catalysed by enoyl-[acyl-carrier protein] reductase I: APA32_11520; enoyl-[acyl-carrier protein] reductase II: APA32_11280.

[Modules complete in this genome]
Fatty acid biosynthesis, initiation (M00082)
Fatty acid biosynthesis, elongation (M00083)
